One subsystem of Model Exported from COBRA Toolbox (emilpaulitz/PCM), a genome-scale metabolic model of an organism or community that the file does not name: 4 reactions and 4 genes.

1. R5P diphosphokinase, EC 2.7.6.1
   Adenosine 5-triphosphate + D-Ribose 5-phosphate + 0.0332833 prot_G00250 => Adenosine 5-monophosphate + H+, proton + 5-Phosphoribosyl 1-pyrophosphate  (chloroplast)
   Genes: ATYo_0_1G19790
   Rhea 15609, 15610; KEGG R01049; MetaNetX MNXR189826

2. R5P diphosphokinase, EC 2.7.6.1
   Adenosine 5-triphosphate + D-Ribose 5-phosphate + 0.0322731 prot_G00182 => Adenosine 5-monophosphate + H+, proton + 5-Phosphoribosyl 1-pyrophosphate  (chloroplast)
   Genes: ATYo_0_1G39120
   Rhea 15609, 15610; KEGG R01049; MetaNetX MNXR189826

3. R5P diphosphokinase, EC 2.7.6.1
   Adenosine 5-triphosphate + D-Ribose 5-phosphate + 0.0325179 prot_G00489 => Adenosine 5-monophosphate + H+, proton + 5-Phosphoribosyl 1-pyrophosphate  (chloroplast)
   Genes: ATYo_0_2G33980
   Rhea 15609, 15610; KEGG R01049; MetaNetX MNXR189826

4. R5P diphosphokinase, EC 2.7.6.1
   Adenosine 5-triphosphate + D-Ribose 5-phosphate + 0.0317078 prot_G00505 => Adenosine 5-monophosphate + H+, proton + 5-Phosphoribosyl 1-pyrophosphate  (chloroplast)
   Genes: ATYo_0_2G42970
   Rhea 15609, 15610; KEGG R01049; MetaNetX MNXR189826

Subsystem: PRPP synthesis